One subsystem of AGORA2 Escherichia coli 2741950, a genome-scale metabolic model of Escherichia coli 2741950, version 2.01: 8 reactions and 18 genes.

- 4-Aminobutanal + H2O + NAD+ → 4-Aminobutanoate + 2 H+ + NADH in the cytosol. Aminobutyraldehyde Dehydrogenase (EC 1.2.1.-, 1.2.1.19, 1.2.1.3), encoded by (WP_000153502.1 or WP_001398007.1) or EC2741950_RS09380 or (EC2741950_RS20405 or WP_001397942.1). Rhea 19108; KEGG R02549; MetaNetX MNXR95191.
- 4-Aminobutanal + H2O + NADP+ ⇌ 4-Aminobutanoate + 2 H+ + NADPH in the cytosol. 4-Aminobutyraldehyde:nad[c]+ oxidoreductase (EC 1.2.1.3), encoded by WP_001398007.1 or WP_000153502.1. MetaNetX MNXR14923.
- L-aspartate + H+ → beta-alanine + CO2 in the cytosol. Aspartate 1-Decarboxylase (EC 4.1.1.11, 4.1.1.15), encoded by (EC2741950_RS02200 or WP_000621515.1) or EC2741950_RS09760 or (WP_000978651.1 or WP_001295380.1). Rhea 19500; KEGG R00489; MetaNetX MNXR96077.
- Anserine + H2O ⇌ 3-Methylhistidine + beta-alanine in the cytosol. beta-Alanyl-N(pai)-methyl-L-histidine hydrolase, encoded by WP_000444561.1.
- beta-Alanopine + H2O + NAD+ ⇌ beta-alanine + H+ + NADH + Pyruvate in the cytosol. N-(D-1-carboxyethyl)-beta-alanine:NAD+ oxidoreductase(beta-alanine-forming), encoded by WP_000624375.1 or EC2741950_RS01775.
- H2O + N-Acetyl-beta-alanine ⇌ Acetate + beta-alanine in the cytosol. N-Acetyl-beta-alanine amidohydrolase, encoded by EC2741950_RS05115 or WP_001396916.1 or WP_001394874.1.
- beta-Alanyl-CoA ⇌ H+ + Ammonium + acryloyl-CoA(4-) in the cytosol. beta-Alanyl-CoA cmmonia-lyase, encoded by WP_001230087.1 or EC2741950_RS23125.
- beta-Aminopropion aldehyde + H2O + NAD+ → beta-alanine + 2 H+ + NADH in the cytosol. Beta-Aminopropion Aldehyde:NAD+ Oxidoreductase, encoded by WP_001398007.1 or WP_000153502.1. MetaNetX MNXR95891.

Genes: WP_000153502.1, WP_001398007.1, EC2741950_RS09380, EC2741950_RS20405, WP_001397942.1, EC2741950_RS02200, WP_000621515.1, EC2741950_RS09760, WP_000978651.1, WP_001295380.1, WP_001230087.1, EC2741950_RS23125, WP_000444561.1, WP_000624375.1, EC2741950_RS01775, EC2741950_RS05115, WP_001396916.1, WP_001394874.1

Subsystem: Beta-alanine metabolism